Methane metabolism in Desulfosporosinus orientis DSM 765
Subsystem of KBase model GCF_000235605.1, a genome-scale metabolic model of Desulfosporosinus orientis DSM 765. It holds 5 reactions and 11 genes.
The model file names no subsystems; reactions are grouped by the subsystem or pathway that their identifiers have in BiGG, VMH, KEGG or MetaCyc, so a group may be only a fragment of its pathway.

reaction | equation | compartment | EC | gene rule | PMID
Coenzyme B:coenzyme M:methanophenazine oxidoreductase | H+ + CoM-S-S-CoB + Dihydromethanophenazine -> CoM + HTP + Methanophenazine | cytosol | 1.8.98.1 | (DESOR_RS16895 and DESOR_RS21305 and DESOR_RS16880) or DESOR_RS21310 or (DESOR_RS16885 and DESOR_RS08480) | -
5,10-Methenyltetrahydromethanopterin 10-hydrolase (decyclizing) | H2O + 5,10-Methenyltetrahydromethanopterin <-> H+ + 5-Formyl-H4MPT | cytosol | 3.5.4.27 | DESOR_RS19265 | -
ATP:D-fructose-6-phosphate 1-phosphotransferase | ATP + D-fructose-6-phosphate <-> ADP + H+ + D-fructose-1,6-bisphosphate | cytosol | 2.7.1.11 | DESOR_RS16215 and DESOR_RS03580 | -
D-Fructose-1,6-bisphosphate 1-phosphohydrolase | H2O + D-fructose-1,6-bisphosphate -> Phosphate + D-fructose-6-phosphate | cytosol | 3.1.3.11 | DESOR_RS26675 | -
D-fructose-1,6-bisphosphate D-glyceraldehyde-3-phosphate-lyase (glycerone-phosphate-forming) | D-fructose-1,6-bisphosphate <-> Glycerone-phosphate + Glyceraldehyde3-phosphate | cytosol | 4.1.2.13 | DESOR_RS26685 | -